blankName (saracardoso/Metabolic_Models): Transport reactions (part 5 of 21)
Organism: Homo sapiens
4034 reactions and 586 genes.

reaction | equation | compartment | EC | gene rule | PMID
MAR05605 | alanine [extracellular] + methionine [cytosol] + Na+ [extracellular] -> alanine [cytosol] + methionine [extracellular] + Na+ [cytosol] | several | - | SLC7A6 or SLC7A5 | 14770309, 14770310 Closed in the default model.
MAR05480 | alanine [cytosol] + leucine [extracellular] -> alanine [extracellular] + leucine [cytosol] | several | - | SLC7A5 | 14770309, 14770310 Closed in the default model.
MAR05606 | alanine [extracellular] + Na+ [extracellular] + tryptophan [cytosol] -> alanine [cytosol] + Na+ [cytosol] + tryptophan [extracellular] | several | - | SLC7A6 or SLC7A5 | 14770309, 14770310 Closed in the default model.
MAR05481 | alanine [cytosol] + proline [extracellular] -> alanine [extracellular] + proline [cytosol] | several | - | SLC7A5 | 14770309, 14770310 Closed in the default model.
MAR05607 | alanine [extracellular] + Na+ [extracellular] + phenylalanine [cytosol] -> alanine [cytosol] + Na+ [cytosol] + phenylalanine [extracellular] | several | - | SLC7A6 or SLC7A5 | 14770309, 14770310 Closed in the default model.
MAR05482 | alanine [cytosol] + asparagine [extracellular] -> alanine [extracellular] + asparagine [cytosol] | several | - | SLC7A5 | 14770309, 14770310 Closed in the default model.
MAR05608 | alanine [extracellular] + Na+ [extracellular] + tyrosine [cytosol] -> alanine [cytosol] + Na+ [cytosol] + tyrosine [extracellular] | several | - | SLC7A6 or SLC7A5 | 14770309, 14770310 Closed in the default model.
MAR05484 | alanine [cytosol] + threonine [extracellular] -> alanine [extracellular] + threonine [cytosol] | several | - | SLC7A5 | 14770309, 14770310 Closed in the default model.
MAR05609 | alanine [extracellular] + cysteine [cytosol] + Na+ [extracellular] -> alanine [cytosol] + cysteine [extracellular] + Na+ [cytosol] | several | - | SLC7A6 or SLC1A5 or SLC1A4 | 14770309, 14770310 Closed in the default model.
MAR05485 | alanine [cytosol] + homoserine [extracellular] -> alanine [extracellular] + homoserine [cytosol] | several | - | SLC7A5 | 14770309, 14770310 Closed in the default model.
MAR05610 | alanine [extracellular] + leucine [cytosol] + Na+ [extracellular] -> alanine [cytosol] + leucine [extracellular] + Na+ [cytosol] | several | - | SLC7A6 or SLC7A5 | 14770309, 14770310 Closed in the default model.
MAR05486 | alanine [cytosol] + isoleucine [extracellular] -> alanine [extracellular] + isoleucine [cytosol] | several | - | SLC7A5 | 14770309, 14770310 Closed in the default model.
MAR05611 | alanine [extracellular] + Na+ [extracellular] + proline [cytosol] -> alanine [cytosol] + Na+ [cytosol] + proline [extracellular] | several | - | SLC7A6 or SLC7A5 | 14770309, 14770310 Closed in the default model.
MAR05587 | alanine [cytosol] + glycine [extracellular] + Na+ [extracellular] -> alanine [extracellular] + glycine [cytosol] + Na+ [cytosol] | several | - | SLC7A6 or SLC7A5 | 14770309, 14770310 Closed in the default model.
MAR05612 | alanine [extracellular] + asparagine [cytosol] + Na+ [extracellular] -> alanine [cytosol] + asparagine [extracellular] + Na+ [cytosol] | several | - | SLC7A6 or SLC1A5 | 14770309, 14770310 Closed in the default model.
MAR05618 | alanine [cytosol] + glutamine [extracellular] + Na+ [extracellular] -> alanine [extracellular] + glutamine [cytosol] + Na+ [cytosol] | several | - | SLC7A6 or SLC1A5 | 14770309, 14770310 Closed in the default model.
MAR05613 | alanine [extracellular] + Na+ [extracellular] + valine [cytosol] -> alanine [cytosol] + Na+ [cytosol] + valine [extracellular] | several | - | SLC7A6 or SLC7A5 | 14770309, 14770310 Closed in the default model.
MAR05633 | alanine [cytosol] + Na+ [extracellular] + serine [extracellular] -> alanine [extracellular] + Na+ [cytosol] + serine [cytosol] | several | - | SLC7A6 or SLC1A5 or SLC1A4 | 14770309, 14770310 Closed in the default model.
MAR05614 | alanine [extracellular] + Na+ [extracellular] + threonine [cytosol] -> alanine [cytosol] + Na+ [cytosol] + threonine [extracellular] | several | - | SLC7A6 or SLC1A5 or SLC1A4 | 14770309, 14770310 Closed in the default model.
MAR05648 | alanine [cytosol] + methionine [extracellular] + Na+ [extracellular] -> alanine [extracellular] + methionine [cytosol] + Na+ [cytosol] | several | - | SLC7A6 or SLC7A5 | 14770309, 14770310 Closed in the default model.
MAR05615 | alanine [extracellular] + homoserine [cytosol] + Na+ [extracellular] -> alanine [cytosol] + homoserine [extracellular] + Na+ [cytosol] | several | - | SLC7A6 or SLC7A5 | 14770309, 14770310 Closed in the default model.
MAR05663 | alanine [cytosol] + Na+ [extracellular] + tryptophan [extracellular] -> alanine [extracellular] + Na+ [cytosol] + tryptophan [cytosol] | several | - | SLC7A6 or SLC7A5 | 14770309, 14770310 Closed in the default model.
MAR05616 | alanine [extracellular] + isoleucine [cytosol] + Na+ [extracellular] -> alanine [cytosol] + isoleucine [extracellular] + Na+ [cytosol] | several | - | SLC7A6 or SLC7A5 | 14770309, 14770310 Closed in the default model.
MAR05678 | alanine [cytosol] + Na+ [extracellular] + phenylalanine [extracellular] -> alanine [extracellular] + Na+ [cytosol] + phenylalanine [cytosol] | several | - | SLC7A6 | 14770309, 14770310 Closed in the default model.
MAR05832 | alanine [extracellular] + lysine [cytosol] + Na+ [extracellular] -> alanine [cytosol] + lysine [extracellular] + Na+ [cytosol] | several | - | SLC7A6 | 14770309, 14770310 Closed in the default model.
MAR05693 | alanine [cytosol] + Na+ [extracellular] + tyrosine [extracellular] -> alanine [extracellular] + Na+ [cytosol] + tyrosine [cytosol] | several | - | SLC7A6 | 14770309, 14770310 Closed in the default model.
MAR05833 | alanine [extracellular] + arginine [cytosol] + Na+ [extracellular] -> alanine [cytosol] + arginine [extracellular] + Na+ [cytosol] | several | - | SLC7A6 | 14770309, 14770310 Closed in the default model.
MAR05708 | alanine [cytosol] + cysteine [extracellular] + Na+ [extracellular] -> alanine [extracellular] + cysteine [cytosol] + Na+ [cytosol] | several | - | SLC7A6 or SLC1A5 or SLC1A4 | 14770309, 14770310 Closed in the default model.
MAR05834 | alanine [extracellular] + Na+ [extracellular] + ornithine [cytosol] -> alanine [cytosol] + Na+ [cytosol] + ornithine [extracellular] | several | - | SLC7A6 | 14770309, 14770310 Closed in the default model.
MAR05723 | alanine [cytosol] + leucine [extracellular] + Na+ [extracellular] -> alanine [extracellular] + leucine [cytosol] + Na+ [cytosol] | several | - | SLC7A6 | 14770309, 14770310 Closed in the default model.
MAR05835 | alanine [extracellular] + histidine [cytosol] + Na+ [extracellular] -> alanine [cytosol] + histidine [extracellular] + Na+ [cytosol] | several | - | SLC7A6 | 14770309, 14770310 Closed in the default model.
MAR05738 | alanine [cytosol] + Na+ [extracellular] + proline [extracellular] -> alanine [extracellular] + Na+ [cytosol] + proline [cytosol] | several | - | SLC7A6 | 14770309, 14770310 Closed in the default model.
MAR05836 | alanine [extracellular] + citrulline [cytosol] + Na+ [extracellular] -> alanine [cytosol] + citrulline [extracellular] + Na+ [cytosol] | several | - | SLC7A6 | 14770309, 14770310 Closed in the default model.
MAR05753 | alanine [cytosol] + asparagine [extracellular] + Na+ [extracellular] -> alanine [extracellular] + asparagine [cytosol] + Na+ [cytosol] | several | - | SLC7A6 or SLC1A5 | 14770309, 14770310 Closed in the default model.
MAR06372 | alanine [extracellular] + H+ [extracellular] -> alanine [cytosol] + H+ [cytosol] | several | - | SLC36A1 or SLC36A4 or SLC36A3 or SLC36A2 | 12748860 Closed in the default model.
MAR05768 | alanine [cytosol] + Na+ [extracellular] + valine [extracellular] -> alanine [extracellular] + Na+ [cytosol] + valine [cytosol] | several | - | SLC7A6 | 14770309, 14770310 Closed in the default model.
MAR09605 | alanine [extracellular] + H+ [cytosol] + Na+ [extracellular] -> alanine [cytosol] + H+ [extracellular] + Na+ [cytosol] | several | - | SLC38A5 | -
MAR05783 | alanine [cytosol] + Na+ [extracellular] + threonine [extracellular] -> alanine [extracellular] + Na+ [cytosol] + threonine [cytosol] | several | - | SLC7A6 or SLC1A5 or SLC1A4 | 14770309, 14770310 Closed in the default model.
Transport of Alanine by Y+Lat1 Or Y+Lat2 with Symporter of H | alanine [extracellular] + arginine [cytosol] + H+ [extracellular] -> alanine [cytosol] + arginine [extracellular] + H+ [cytosol] | several | - | (SLC7A6 and SLC3A2) or (SLC7A7 and SLC3A2) | 11546643, 18195088
MAR05798 | alanine [cytosol] + homoserine [extracellular] + Na+ [extracellular] -> alanine [extracellular] + homoserine [cytosol] + Na+ [cytosol] | several | - | SLC7A6 | 14770309, 14770310 Closed in the default model.
Transport of Hydroxy-Proline | alanine [extracellular] + Na+ [extracellular] + trans-4-hydroxy-L-proline [cytosol] -> alanine [cytosol] + Na+ [cytosol] + trans-4-hydroxy-L-proline [extracellular] | several | - | SLC1A4 | 14502423, 17475673
MAR05813 | alanine [cytosol] + isoleucine [extracellular] + Na+ [extracellular] -> alanine [extracellular] + isoleucine [cytosol] + Na+ [cytosol] | several | - | SLC7A6 | 14770309, 14770310 Closed in the default model.
Alanine Transport by B0At3 | alanine [extracellular] + chloride [extracellular] + Na+ [extracellular] -> alanine [cytosol] + chloride [cytosol] + Na+ [cytosol] | several | - | CLTRN and SLC6A18 | - Closed in the default model.
MAR05908 | alanine [cytosol] + lysine [extracellular] -> alanine [extracellular] + lysine [cytosol] | several | - | SLC7A9 and SLC7A6 and SLC3A1 | 14770309, 14770310 Closed in the default model.
MAR05579 | lysine [cytosol] + ornithine [extracellular] -> lysine [extracellular] + ornithine [cytosol] | several | - | SLC7A6 or SLC7A5 | 14770309, 14770310 Closed in the default model.
MAR05071 | lysine [extracellular] -> lysine [cytosol] | several | - | SLC7A2 or SLC38A4 or SLC7A1 or SLC7A3 | 17466261, 7718542, 10049700, 10072483, 10391915, 10574970, 11004451, 11311135, 11389679, 11557028, 11564694, 11742812, 11827462, 12117417, 12824232, 14574404, 14770310, 7690540, 9751058, 9759917, 12883891, 16288981, 1904693, 4424190, 6432599, 9868191, 15465786, 16082501 Closed in the default model.
MAR05827 | glycine [extracellular] + lysine [cytosol] + Na+ [extracellular] -> glycine [cytosol] + lysine [extracellular] + Na+ [cytosol] | several | - | SLC7A6 | 14770309, 14770310 Closed in the default model.
MAR05460 | glycine [cytosol] + serine [extracellular] -> glycine [extracellular] + serine [cytosol] | several | - | SLC7A5 or SLC7A10 or SLC3A2 | 14770309, 14770310 Closed in the default model.
MAR05076 | glycine [extracellular] -> glycine [cytosol] | several | - | (SLC7A8 and SLC3A2) or SLC7A2 or SLC7A5 or SLC36A1 or SLC7A10 or SLC7A1 or SLC43A1 or SLC7A7 or SLC6A18 or SLC7A3 or SLC43A2 | 12930836, 16288981, 911815, 10049700, 10574970, 11389679, 11557028, 11564694, 12824232, 14574404 Closed in the default model.
MAR05461 | glycine [cytosol] + methionine [extracellular] <-> glycine [extracellular] + methionine [cytosol] | several | - | SLC7A5 | 14770309, 14770310
MAR05320 | glycine [extracellular] + Na+ [extracellular] -> glycine [cytosol] + Na+ [cytosol] | several | - | SLC38A1 or SLC38A2 or SLC38A4 or SLC6A19 or SLC6A14 | 12845534, 10823827, 11452978, 15632147 Closed in the default model.
MAR05462 | glycine [cytosol] + tryptophan [extracellular] -> glycine [extracellular] + tryptophan [cytosol] | several | - | SLC7A5 | 14770309, 14770310 Closed in the default model.
MAR05459 | glutamine [cytosol] + glycine [extracellular] -> glutamine [extracellular] + glycine [cytosol] | several | - | SLC7A5 | 14770309, 14770310 Closed in the default model.
MAR05308 | glutamine [extracellular] + Na+ [extracellular] -> glutamine [cytosol] + Na+ [cytosol] | several | - | SLC6A15 or SLC1A5 or SLC38A1 or SLC38A2 or SLC38A4 or SLC6A19 or SLC6A14 | 12845534, 10823827, 11452978, 15632147 Closed in the default model.
MAR05078 | glutamine [cytosol] -> glutamine [extracellular] | several | - | (SLC7A8 and SLC3A2) or SLC7A2 or SLC7A5 or SLC36A1 or SLC7A1 or SLC43A1 or SLC7A7 or SLC7A3 or SLC43A2 | 12930836, 16288981, 911815, 10049700, 10574970, 11389679, 11557028, 11564694, 12824232, 14574404 Closed in the default model.
MAR05310 | glutamine [extracellular] + H+ [cytosol] + 2 Na+ [extracellular] -> glutamine [cytosol] + H+ [extracellular] + 2 Na+ [cytosol] | several | - | SLC38A5 or SLC38A3 | - Closed in the default model.
MAR05487 | glutamine [cytosol] + serine [extracellular] -> glutamine [extracellular] + serine [cytosol] | several | - | SLC7A5 or SLC7A10 or SLC3A2 | 14770309, 14770310 Closed in the default model.
MAR05491 | glutamine [cytosol] + tyrosine [extracellular] <-> glutamine [extracellular] + tyrosine [cytosol] | several | - | SLC7A5 | 14770309, 14770310
MAR05492 | cysteine [cytosol] + glutamine [extracellular] <-> cysteine [extracellular] + glutamine [cytosol] | several | - | (SLC7A10 and SLC3A2) or (SLC7A5 and SLC3A2) | 14770309, 14770310
MAR05084 | cysteine [extracellular] -> cysteine [cytosol] | several | - | (SLC7A8 and SLC3A2) or SLC7A2 or SLC7A5 or SLC36A1 or SLC7A10 or SLC7A1 or SLC43A1 or SLC7A7 or SLC7A3 or SLC43A2 | 12930836, 16288981, 911815, 10049700, 10574970, 11389679, 11557028, 11564694, 12824232, 14574404 Closed in the default model.
MAR05465 | cysteine [cytosol] + glycine [extracellular] -> cysteine [extracellular] + glycine [cytosol] | several | - | (SLC7A8 and SLC3A2) or SLC7A5 | 14770309, 14770310 Closed in the default model.
MAR05550 | cysteine [extracellular] + leucine [cytosol] -> cysteine [cytosol] + leucine [extracellular] | several | - | SLC7A9 and SLC3A1 | 14770309, 14770310 Closed in the default model.
MAR05504 | cysteine [cytosol] + serine [extracellular] -> cysteine [extracellular] + serine [cytosol] | several | - | SLC7A5 | 14770309, 14770310 Closed in the default model.
MAR05551 | cysteine [cytosol] + proline [extracellular] <-> cysteine [extracellular] + proline [cytosol] | several | - | SLC7A5 | 14770309, 14770310
MAR05552 | asparagine [cytosol] + cysteine [extracellular] -> asparagine [extracellular] + cysteine [cytosol] | several | - | SLC7A5 | 14770309, 14770310 Closed in the default model.
MAR05088 | asparagine [extracellular] -> asparagine [cytosol] | several | - | (SLC7A8 and SLC3A2) or SLC7A2 or SLC7A5 or SLC36A1 or SLC7A1 or SLC43A1 or SLC7A7 or SLC7A3 or SLC43A2 | 12930836, 16288981, 911815, 10049700, 10574970, 11389679, 11557028, 11564694, 12824232, 14574404 Closed in the default model.
MAR05468 | asparagine [cytosol] + glycine [extracellular] <-> asparagine [extracellular] + glycine [cytosol] | several | - | SLC7A5 | 14770309, 14770310
MAR05311 | asparagine [extracellular] + Na+ [extracellular] -> asparagine [cytosol] + Na+ [cytosol] | several | - | SLC6A15 or SLC38A1 or SLC38A2 or SLC38A4 or SLC6A14 | 12845534, 10823827, 11452978, 15632147 Closed in the default model.
MAR05495 | asparagine [cytosol] + glutamine [extracellular] -> asparagine [extracellular] + glutamine [cytosol] | several | - | SLC7A5 | 14770309, 14770310 Closed in the default model.
MAR05313 | asparagine [extracellular] + H+ [cytosol] + 2 Na+ [extracellular] -> asparagine [cytosol] + H+ [extracellular] + 2 Na+ [cytosol] | several | - | SLC38A5 or SLC38A3 | - Closed in the default model.
MAR05507 | asparagine [cytosol] + serine [extracellular] -> asparagine [extracellular] + serine [cytosol] | several | - | SLC7A5 | 14770309, 14770310 Closed in the default model.
MAR05752 | asparagine [extracellular] + glycine [cytosol] + Na+ [extracellular] -> asparagine [cytosol] + glycine [extracellular] + Na+ [cytosol] | several | - | SLC7A6 | 14770309, 14770310 Closed in the default model.
MAR05518 | asparagine [cytosol] + methionine [extracellular] -> asparagine [extracellular] + methionine [cytosol] | several | - | SLC7A5 | 14770309, 14770310 Closed in the default model.
MAR05754 | asparagine [extracellular] + glutamine [cytosol] + Na+ [extracellular] -> asparagine [cytosol] + glutamine [extracellular] + Na+ [cytosol] | several | - | SLC7A6 or SLC1A5 | 14770309, 14770310 Closed in the default model.
MAR05528 | asparagine [cytosol] + tryptophan [extracellular] -> asparagine [extracellular] + tryptophan [cytosol] | several | - | SLC7A5 or ABCA1 | 14770309, 14770310 Closed in the default model.
MAR05755 | asparagine [extracellular] + Na+ [extracellular] + serine [cytosol] -> asparagine [cytosol] + Na+ [cytosol] + serine [extracellular] | several | - | SLC7A6 or SLC1A5 | 14770309, 14770310 Closed in the default model.
MAR05537 | asparagine [cytosol] + phenylalanine [extracellular] -> asparagine [extracellular] + phenylalanine [cytosol] | several | - | SLC7A5 or ABCA1 | 14770309, 14770310 Closed in the default model.
MAR05756 | asparagine [extracellular] + methionine [cytosol] + Na+ [extracellular] -> asparagine [cytosol] + methionine [extracellular] + Na+ [cytosol] | several | - | SLC7A6 | 14770309, 14770310 Closed in the default model.
MAR05545 | asparagine [cytosol] + tyrosine [extracellular] -> asparagine [extracellular] + tyrosine [cytosol] | several | - | SLC7A5 | 14770309, 14770310 Closed in the default model.
MAR05757 | asparagine [extracellular] + Na+ [extracellular] + tryptophan [cytosol] -> asparagine [cytosol] + Na+ [cytosol] + tryptophan [extracellular] | several | - | SLC7A6 | 14770309, 14770310 Closed in the default model.
MAR05558 | asparagine [cytosol] + leucine [extracellular] -> asparagine [extracellular] + leucine [cytosol] | several | - | SLC7A5 | 14770309, 14770310 Closed in the default model.
MAR05758 | asparagine [extracellular] + Na+ [extracellular] + phenylalanine [cytosol] -> asparagine [cytosol] + Na+ [cytosol] + phenylalanine [extracellular] | several | - | SLC7A6 | 14770309, 14770310 Closed in the default model.
MAR05563 | asparagine [cytosol] + proline [extracellular] -> asparagine [extracellular] + proline [cytosol] | several | - | SLC7A5 | 14770309, 14770310 Closed in the default model.
MAR05759 | asparagine [extracellular] + Na+ [extracellular] + tyrosine [cytosol] -> asparagine [cytosol] + Na+ [cytosol] + tyrosine [extracellular] | several | - | SLC7A6 | 14770309, 14770310 Closed in the default model.
MAR05568 | asparagine [cytosol] + valine [extracellular] -> asparagine [extracellular] + valine [cytosol] | several | - | SLC7A5 | 14770309, 14770310 Closed in the default model.
MAR05760 | asparagine [extracellular] + cysteine [cytosol] + Na+ [extracellular] -> asparagine [cytosol] + cysteine [extracellular] + Na+ [cytosol] | several | - | SLC7A6 or SLC1A5 | 14770309, 14770310 Closed in the default model.
MAR05569 | asparagine [cytosol] + threonine [extracellular] -> asparagine [extracellular] + threonine [cytosol] | several | - | SLC7A5 | 14770309, 14770310 Closed in the default model.
MAR05761 | asparagine [extracellular] + leucine [cytosol] + Na+ [extracellular] -> asparagine [cytosol] + leucine [extracellular] + Na+ [cytosol] | several | - | SLC7A6 | 14770309, 14770310 Closed in the default model.
MAR05570 | asparagine [cytosol] + homoserine [extracellular] -> asparagine [extracellular] + homoserine [cytosol] | several | - | SLC7A5 | 14770309, 14770310 Closed in the default model.
MAR05762 | asparagine [extracellular] + Na+ [extracellular] + proline [cytosol] -> asparagine [cytosol] + Na+ [cytosol] + proline [extracellular] | several | - | SLC7A6 | 14770309, 14770310 Closed in the default model.
MAR05571 | asparagine [cytosol] + isoleucine [extracellular] -> asparagine [extracellular] + isoleucine [cytosol] | several | - | SLC7A5 | 14770309, 14770310 Closed in the default model.
MAR05763 | asparagine [extracellular] + Na+ [extracellular] + valine [cytosol] -> asparagine [cytosol] + Na+ [cytosol] + valine [extracellular] | several | - | SLC7A6 | 14770309, 14770310 Closed in the default model.
MAR05597 | asparagine [cytosol] + glycine [extracellular] + Na+ [extracellular] -> asparagine [extracellular] + glycine [cytosol] + Na+ [cytosol] | several | - | SLC7A6 or SLC7A5 | 14770309, 14770310 Closed in the default model.
MAR05764 | asparagine [extracellular] + Na+ [extracellular] + threonine [cytosol] -> asparagine [cytosol] + Na+ [cytosol] + threonine [extracellular] | several | - | SLC7A6 or SLC1A5 | 14770309, 14770310 Closed in the default model.
MAR05627 | asparagine [cytosol] + glutamine [extracellular] + Na+ [extracellular] -> asparagine [extracellular] + glutamine [cytosol] + Na+ [cytosol] | several | - | SLC7A6 or SLC1A5 | 14770309, 14770310 Closed in the default model.
MAR05765 | asparagine [extracellular] + homoserine [cytosol] + Na+ [extracellular] -> asparagine [cytosol] + homoserine [extracellular] + Na+ [cytosol] | several | - | SLC7A6 | 14770309, 14770310 Closed in the default model.
MAR05642 | asparagine [cytosol] + Na+ [extracellular] + serine [extracellular] -> asparagine [extracellular] + Na+ [cytosol] + serine [cytosol] | several | - | SLC7A6 or SLC1A5 | 14770309, 14770310 Closed in the default model.
MAR05766 | asparagine [extracellular] + isoleucine [cytosol] + Na+ [extracellular] -> asparagine [cytosol] + isoleucine [extracellular] + Na+ [cytosol] | several | - | SLC7A6 | 14770309, 14770310 Closed in the default model.
MAR05657 | asparagine [cytosol] + methionine [extracellular] + Na+ [extracellular] -> asparagine [extracellular] + methionine [cytosol] + Na+ [cytosol] | several | - | SLC7A6 or SLC7A5 | 14770309, 14770310 Closed in the default model.
MAR05882 | asparagine [extracellular] + lysine [cytosol] + Na+ [extracellular] -> asparagine [cytosol] + lysine [extracellular] + Na+ [cytosol] | several | - | SLC7A6 | 14770309, 14770310 Closed in the default model.
MAR05672 | asparagine [cytosol] + Na+ [extracellular] + tryptophan [extracellular] -> asparagine [extracellular] + Na+ [cytosol] + tryptophan [cytosol] | several | - | SLC7A6 or SLC7A5 | 14770309, 14770310 Closed in the default model.
MAR05883 | arginine [cytosol] + asparagine [extracellular] + Na+ [extracellular] -> arginine [extracellular] + asparagine [cytosol] + Na+ [cytosol] | several | - | SLC7A6 | 14770309, 14770310 Closed in the default model.
MAR05068 | arginine [extracellular] -> arginine [cytosol] | several | - | SLC7A2 or SLC38A4 or SLC7A1 or SLC7A3 | 17466261, 7718542, 10049700, 10072483, 10391915, 10574970, 11004451, 11311135, 11389679, 11557028, 11564694, 11742812, 11827462, 12117417, 12824232, 14574404, 14770310, 7690540, 9751058, 9759917, 12883891, 16288981, 1904693, 4424190, 6432599, 9868191, 15465786, 16082501 Closed in the default model.
MAR05578 | arginine [cytosol] + lysine [extracellular] -> arginine [extracellular] + lysine [cytosol] | several | - | SLC7A6 or SLC7A5 or SLC3A2 | 14770309, 14770310 Closed in the default model.
MAR05923 | arginine [extracellular] + glycine [cytosol] -> arginine [cytosol] + glycine [extracellular] | several | - | SLC7A9 and SLC7A6 and SLC3A1 | 14770309, 14770310 Closed in the default model.
MAR05582 | arginine [cytosol] + ornithine [extracellular] -> arginine [extracellular] + ornithine [cytosol] | several | - | SLC7A6 or SLC7A5 | 14770309, 14770310 Closed in the default model.
MAR05924 | alanine [cytosol] + arginine [extracellular] -> alanine [extracellular] + arginine [cytosol] | several | - | SLC7A9 and SLC7A6 and SLC3A1 | 14770309, 14770310 Closed in the default model.
MAR05583 | arginine [cytosol] + histidine [extracellular] -> arginine [extracellular] + histidine [cytosol] | several | - | SLC7A6 or SLC7A5 | 14770309, 14770310 Closed in the default model.
MAR05925 | arginine [extracellular] + glutamine [cytosol] -> arginine [cytosol] + glutamine [extracellular] | several | - | SLC7A9 and SLC7A6 and SLC3A1 | 14770309, 14770310 Closed in the default model.
MAR05584 | arginine [cytosol] + citrulline [extracellular] -> arginine [extracellular] + citrulline [cytosol] | several | - | SLC7A6 or SLC7A5 | 14770309, 14770310 Closed in the default model.
MAR05926 | arginine [extracellular] + serine [cytosol] -> arginine [cytosol] + serine [extracellular] | several | - | SLC7A9 and SLC7A6 and SLC3A1 | 14770309, 14770310 Closed in the default model.
MAR05828 | arginine [cytosol] + glycine [extracellular] + Na+ [extracellular] -> arginine [extracellular] + glycine [cytosol] + Na+ [cytosol] | several | - | SLC7A6 | 14770309, 14770310 Closed in the default model.
MAR05927 | arginine [extracellular] + methionine [cytosol] -> arginine [cytosol] + methionine [extracellular] | several | - | SLC7A9 and SLC7A6 and SLC3A1 | 14770309, 14770310 Closed in the default model.
MAR05838 | arginine [cytosol] + glutamine [extracellular] + Na+ [extracellular] -> arginine [extracellular] + glutamine [cytosol] + Na+ [cytosol] | several | - | SLC7A6 | 14770309, 14770310 Closed in the default model.
MAR05928 | arginine [extracellular] + tryptophan [cytosol] -> arginine [cytosol] + tryptophan [extracellular] | several | - | SLC7A9 and SLC7A6 and SLC3A1 | 14770309, 14770310 Closed in the default model.
MAR05843 | arginine [cytosol] + Na+ [extracellular] + serine [extracellular] -> arginine [extracellular] + Na+ [cytosol] + serine [cytosol] | several | - | SLC7A6 | 14770309, 14770310 Closed in the default model.
MAR05929 | arginine [extracellular] + phenylalanine [cytosol] -> arginine [cytosol] + phenylalanine [extracellular] | several | - | SLC7A9 and SLC7A6 and SLC3A1 | 14770309, 14770310 Closed in the default model.
MAR05848 | arginine [cytosol] + methionine [extracellular] + Na+ [extracellular] -> arginine [extracellular] + methionine [cytosol] + Na+ [cytosol] | several | - | SLC7A6 | 14770309, 14770310 Closed in the default model.
MAR05930 | arginine [extracellular] + tyrosine [cytosol] -> arginine [cytosol] + tyrosine [extracellular] | several | - | SLC7A9 and SLC7A6 and SLC3A1 | 14770309, 14770310 Closed in the default model.
MAR05853 | arginine [cytosol] + Na+ [extracellular] + tryptophan [extracellular] -> arginine [extracellular] + Na+ [cytosol] + tryptophan [cytosol] | several | - | SLC7A6 | 14770309, 14770310 Closed in the default model.
MAR05931 | arginine [extracellular] + cysteine [cytosol] -> arginine [cytosol] + cysteine [extracellular] | several | - | SLC7A9 and SLC7A6 and SLC3A1 | 14770309, 14770310
MAR05858 | arginine [cytosol] + Na+ [extracellular] + phenylalanine [extracellular] -> arginine [extracellular] + Na+ [cytosol] + phenylalanine [cytosol] | several | - | SLC7A6 | 14770309, 14770310 Closed in the default model.
MAR05932 | arginine [extracellular] + leucine [cytosol] -> arginine [cytosol] + leucine [extracellular] | several | - | SLC7A9 and SLC7A6 and SLC3A1 | 14770309, 14770310 Closed in the default model.
MAR05863 | arginine [cytosol] + Na+ [extracellular] + tyrosine [extracellular] -> arginine [extracellular] + Na+ [cytosol] + tyrosine [cytosol] | several | - | SLC7A6 | 14770309, 14770310 Closed in the default model.
MAR05933 | arginine [extracellular] + proline [cytosol] -> arginine [cytosol] + proline [extracellular] | several | - | SLC7A9 and SLC7A6 and SLC3A1 | 14770309, 14770310 Closed in the default model.
MAR05868 | arginine [cytosol] + cysteine [extracellular] + Na+ [extracellular] -> arginine [extracellular] + cysteine [cytosol] + Na+ [cytosol] | several | - | SLC7A6 | 14770309, 14770310 Closed in the default model.
MAR05934 | arginine [extracellular] + asparagine [cytosol] -> arginine [cytosol] + asparagine [extracellular] | several | - | SLC7A9 and SLC7A6 and SLC3A1 | 14770309, 14770310 Closed in the default model.
MAR05873 | arginine [cytosol] + leucine [extracellular] + Na+ [extracellular] -> arginine [extracellular] + leucine [cytosol] + Na+ [cytosol] | several | - | SLC7A6 or SLC7A7 or SLC3A2 | 14770309, 14770310 Closed in the default model.
MAR05935 | arginine [extracellular] + valine [cytosol] -> arginine [cytosol] + valine [extracellular] | several | - | SLC7A9 and SLC7A6 and SLC3A1 | 14770309, 14770310 Closed in the default model.
MAR05878 | arginine [cytosol] + Na+ [extracellular] + proline [extracellular] -> arginine [extracellular] + Na+ [cytosol] + proline [cytosol] | several | - | SLC7A6 | 14770309, 14770310 Closed in the default model.
MAR05936 | arginine [extracellular] + threonine [cytosol] -> arginine [cytosol] + threonine [extracellular] | several | - | SLC7A9 and SLC7A6 and SLC3A1 | 14770309, 14770310 Closed in the default model.
MAR05888 | arginine [cytosol] + Na+ [extracellular] + valine [extracellular] -> arginine [extracellular] + Na+ [cytosol] + valine [cytosol] | several | - | SLC7A6 | 14770309, 14770310 Closed in the default model.
MAR05937 | arginine [extracellular] + homoserine [cytosol] -> arginine [cytosol] + homoserine [extracellular] | several | - | SLC7A9 and SLC7A6 and SLC3A1 | 14770309, 14770310 Closed in the default model.
MAR05893 | arginine [cytosol] + Na+ [extracellular] + threonine [extracellular] -> arginine [extracellular] + Na+ [cytosol] + threonine [cytosol] | several | - | SLC7A6 | 14770309, 14770310 Closed in the default model.
MAR05938 | arginine [extracellular] + isoleucine [cytosol] -> arginine [cytosol] + isoleucine [extracellular] | several | - | SLC7A9 and SLC7A6 and SLC3A1 | 14770309, 14770310 Closed in the default model.
MAR05898 | arginine [cytosol] + homoserine [extracellular] + Na+ [extracellular] -> arginine [extracellular] + homoserine [cytosol] + Na+ [cytosol] | several | - | SLC7A6 | 14770309, 14770310 Closed in the default model.
MAR08629 | arginine [extracellular] + Na+ [extracellular] -> arginine [cytosol] + Na+ [cytosol] | several | - | SLC6A14 | - Closed in the default model.
MAR05903 | arginine [cytosol] + isoleucine [extracellular] + Na+ [extracellular] -> arginine [extracellular] + isoleucine [cytosol] + Na+ [cytosol] | several | - | SLC7A6 | 14770309, 14770310 Closed in the default model.
MAR09592 | arginine [extracellular] + chloride [extracellular] + 2 Na+ [extracellular] -> arginine [cytosol] + chloride [cytosol] + 2 Na+ [cytosol] | several | - | SLC6A9 or SLC6A14 | - Closed in the default model.
MAR06299 | arginine [cytosol] + lysine [mitochondria] + H+ [inner mitochondria] -> arginine [mitochondria] + H+ [mitochondria] + lysine [cytosol] | several | - | SLC25A2 | 14598172 Closed in the default model.
MAR06300 | arginine [mitochondria] + lysine [cytosol] + H+ [inner mitochondria] -> arginine [cytosol] + H+ [mitochondria] + lysine [mitochondria] | several | - | SLC25A2 | 14598172 Closed in the default model.
MAR06308 | arginine [cytosol] + ornithine [mitochondria] + H+ [inner mitochondria] -> arginine [mitochondria] + H+ [mitochondria] + ornithine [cytosol] | several | - | SLC25A15 or SLC25A2 | 14598172 Closed in the default model.
MAR06307 | arginine [mitochondria] + ornithine [cytosol] + H+ [inner mitochondria] -> arginine [cytosol] + H+ [mitochondria] + ornithine [mitochondria] | several | - | SLC25A15 or SLC25A2 | 14598172 Closed in the default model.
MAR06310 | arginine [cytosol] + histidine [mitochondria] + H+ [inner mitochondria] -> arginine [mitochondria] + H+ [mitochondria] + histidine [cytosol] | several | - | SLC25A2 | 14598172 Closed in the default model.
MAR06309 | arginine [mitochondria] + H+ [cytosol] + histidine [cytosol] -> arginine [cytosol] + H+ [mitochondria] + histidine [mitochondria] | several | - | SLC25A2 | 14598172 Closed in the default model.
MAR06312 | arginine [cytosol] + citrulline [mitochondria] + H+ [inner mitochondria] -> arginine [mitochondria] + citrulline [cytosol] + H+ [mitochondria] | several | - | SLC25A2 | 14598172 Closed in the default model.
MAR06311 | arginine [mitochondria] + citrulline [cytosol] + H+ [cytosol] -> arginine [cytosol] + citrulline [mitochondria] + H+ [mitochondria] | several | - | SLC25A2 | 14598172 Closed in the default model.
MAR06323 | arginine [cytosol] + H+ [inner mitochondria] -> arginine [mitochondria] + H+ [mitochondria] | several | - | SLC25A15 or SLC25A2 | 14598172, 18406340 Closed in the default model.
MAR06324 | arginine [mitochondria] + H+ [cytosol] -> arginine [cytosol] + H+ [mitochondria] | several | - | SLC25A15 or SLC25A2 | 14598172, 8132483 Closed in the default model.
Arginine Mitochondrial Transport via Ornithine Carrier | arginine [cytosol] + H+ [mitochondria] -> arginine [mitochondria] + H+ [cytosol] | several | 4.3.2.1 | SLC25A15 or SLC25A2 | 14598172 Closed in the default model.
Transport of Glutamine by Y+Lat1 Or Y+Lat2 with Symporter of H | arginine [cytosol] + glutamine [extracellular] + H+ [extracellular] -> arginine [extracellular] + glutamine [cytosol] + H+ [cytosol] | several | - | (SLC7A6 and SLC3A2) or (SLC7A7 and SLC3A2) | 11546643, 18195088
Arginine Transport by B0At3 | arginine [extracellular] + chloride [extracellular] + Na+ [extracellular] -> arginine [cytosol] + chloride [cytosol] + Na+ [cytosol] | several | - | CLTRN and SLC6A18 | - Closed in the default model.
Transport of L-Histidine by Y+Lat1 Or Y+Lat2 Transporters | arginine [cytosol] + histidine [extracellular] + Na+ [extracellular] -> arginine [extracellular] + histidine [cytosol] + Na+ [cytosol] | several | - | (SLC7A6 and SLC3A2) or (SLC7A7 and SLC3A2) | 11546643, 18195088
Putrescine Export via Putrescine/Arginine Exchanger | arginine [extracellular] + putrescine [cytosol] -> arginine [cytosol] + putrescine [extracellular] | several | 3.6.3.44 | SLC7A7 and SLC3A2 | -
Transport of Histidine by Y+Lat1 Or Y+Lat2 with Symporter of H | arginine [cytosol] + H+ [extracellular] + histidine [extracellular] -> arginine [extracellular] + H+ [cytosol] + histidine [cytosol] | several | - | (SLC7A6 and SLC3A2) or (SLC7A7 and SLC3A2) | 11546643, 18195088
Transport by Y+Lat-2 into Extracellular Space | arginine [extracellular] + N1-acetylspermidine [cytosol] -> arginine [cytosol] + N1-acetylspermidine [extracellular] | several | - | SLC7A6 and SLC3A2 | 18660501
Transport of Leucine by Y+Lat1 Or Y+Lat2 with Symporter of H | arginine [cytosol] + H+ [extracellular] + leucine [extracellular] -> arginine [extracellular] + H+ [cytosol] + leucine [cytosol] | several | - | (SLC7A6 and SLC3A2) or (SLC7A7 and SLC3A2) | 11546643, 18195088
MAR05085 | leucine [cytosol] -> leucine [extracellular] | several | - | (SLC7A8 and SLC3A2) or SLC7A2 or SLC7A5 or SLC36A1 or SLC7A1 or SLC43A1 or SLC7A7 or SLC7A3 or SLC43A2 | 12930836, 16288981, 911815, 10049700, 10574970, 11389679, 11557028, 11564694, 12824232, 14574404 Closed in the default model.
MAR05315 | leucine [extracellular] + Na+ [extracellular] -> leucine [cytosol] + Na+ [cytosol] | several | - | SLC7A2 or SLC6A15 or SLC38A1 or SLC38A2 or SLC38A4 or SLC7A1 or SLC7A3 or SLC3A2 or SLC6A19 or SLC6A14 | 12930836, 17322374 Closed in the default model.
MAR05505 | leucine [cytosol] + serine [extracellular] -> leucine [extracellular] + serine [cytosol] | several | - | SLC7A5 | 14770309, 14770310 Closed in the default model.
MAR05466 | glycine [cytosol] + leucine [extracellular] -> glycine [extracellular] + leucine [cytosol] | several | - | SLC7A5 | 14770309, 14770310 Closed in the default model.
MAR05463 | glycine [cytosol] + phenylalanine [extracellular] <-> glycine [extracellular] + phenylalanine [cytosol] | several | - | SLC7A5 | 14770309, 14770310
MAR05470 | glycine [cytosol] + threonine [extracellular] <-> glycine [extracellular] + threonine [cytosol] | several | - | SLC7A5 or SLC7A10 or SLC3A2 | 14770309, 14770310
MAR05472 | glycine [cytosol] + isoleucine [extracellular] <-> glycine [extracellular] + isoleucine [cytosol] | several | - | SLC7A5 | 14770309, 14770310
MAR05588 | glutamine [cytosol] + glycine [extracellular] + Na+ [extracellular] -> glutamine [extracellular] + glycine [cytosol] + Na+ [cytosol] | several | - | SLC7A6 or SLC7A5 | 14770309, 14770310 Closed in the default model.
MAR05617 | glutamine [extracellular] + glycine [cytosol] + Na+ [extracellular] -> glutamine [cytosol] + glycine [extracellular] + Na+ [cytosol] | several | - | SLC7A6 or SLC7A5 | 14770309, 14770310 Closed in the default model.
MAR05488 | glutamine [cytosol] + methionine [extracellular] -> glutamine [extracellular] + methionine [cytosol] | several | - | SLC7A5 | 14770309, 14770310 Closed in the default model.
MAR05619 | glutamine [extracellular] + Na+ [extracellular] + serine [cytosol] -> glutamine [cytosol] + Na+ [cytosol] + serine [extracellular] | several | - | SLC7A6 or SLC1A5 | 14770309, 14770310 Closed in the default model.
MAR05489 | glutamine [cytosol] + tryptophan [extracellular] -> glutamine [extracellular] + tryptophan [cytosol] | several | - | SLC7A5 | 14770309, 14770310 Closed in the default model.
MAR05620 | glutamine [extracellular] + methionine [cytosol] + Na+ [extracellular] -> glutamine [cytosol] + methionine [extracellular] + Na+ [cytosol] | several | - | SLC7A6 or SLC7A5 | 14770309, 14770310 Closed in the default model.
MAR05490 | glutamine [cytosol] + phenylalanine [extracellular] -> glutamine [extracellular] + phenylalanine [cytosol] | several | - | SLC7A5 | 14770309, 14770310 Closed in the default model.
MAR05621 | glutamine [extracellular] + Na+ [extracellular] + tryptophan [cytosol] -> glutamine [cytosol] + Na+ [cytosol] + tryptophan [extracellular] | several | - | SLC7A6 or SLC7A5 | 14770309, 14770310 Closed in the default model.
MAR05493 | glutamine [cytosol] + leucine [extracellular] -> glutamine [extracellular] + leucine [cytosol] | several | - | SLC7A5 | 14770309, 14770310 Closed in the default model.